TRPSYN-PWY2 in an organism or community that the file does not name
Subsystem of output (mishakula-group/BioEMMA_article), a genome-scale metabolic model of an organism or community that the file does not name. It holds 8 reactions and 7 genes.

1. chorismate pyruvate-lyase (amino-accepting; anthranilate-forming) (rxn00726_c0), EC 4.1.3.27
   NH3 + Chorismate -> H2O + H+ + Pyruvate + Anthranilate  (cytosol)
   Genes: (BJKHBEAE_00177 or BJKHBEAE_02938) and (BJKHBEAE_02746 or BJKHBEAE_02939)

2. N-(5-Phospho-D-ribosyl)anthranilate:pyrophosphate phosphoribosyl-transferase (rxn00791_c0), EC 2.4.2.18
   PRPP + Anthranilate -> PPi + H+ + N-5-phosphoribosyl-anthranilate  (cytosol)
   Genes: BJKHBEAE_02939

3. N-(5-Phospho-beta-D-ribosyl)anthranilate ketol-isomerase (rxn02508_c0), EC 5.3.1.24
   N-5-phosphoribosyl-anthranilate <-> 1-(2-carboxyphenylamino)-1-deoxyribulose 5-phosphate  (cytosol)
   Genes: BJKHBEAE_02940

4. 1-(2-Carboxyphenylamino)-1-deoxy-D-ribulose-5-phosphate carboxy-lyase(cyclizing) (rxn02507_c0), EC 4.1.1.48
   H+ + 1-(2-carboxyphenylamino)-1-deoxyribulose 5-phosphate -> H2O + CO2 + Indoleglycerol phosphate  (cytosol)
   Genes: BJKHBEAE_02940

5. (1S,2R)-1-C-(indol-3-yl)glycerol 3-phosphate D-glyceraldehyde-3-phosphate-lyase (rxn01682_c0), EC 4.2.1.20
   Indoleglycerol phosphate <-> indol + Glyceraldehyde3-phosphate  (cytosol)
   Genes: BJKHBEAE_02941 and BJKHBEAE_02942

6. L-serine hydro-lyase (adding indole; L-tryptophan-forming) (rxn00474_c0), EC 4.2.1.122
   L-Serine + indol -> H2O + L-Tryptophan  (cytosol)
   Genes: BJKHBEAE_02941 and BJKHBEAE_02942

7. L-serine hydro-lyase [adding 1-C-(indol-3-yl)glycerol 3-phosphate; L-tryptophan and glyceraldehyde-3-phosphate-forming] (rxn01964_c0), EC 4.2.1.20
   L-Serine + Indoleglycerol phosphate -> H2O + L-Tryptophan + Glyceraldehyde3-phosphate  (cytosol)
   Genes: BJKHBEAE_02941 and BJKHBEAE_02942

8. Chorismate pyruvate-lyase (amino-accepting) (rxn00727_c0), EC 4.1.3.27
   L-Glutamine + Chorismate -> H+ + Pyruvate + L-Glutamate + Anthranilate  (cytosol)
   Genes: (BJKHBEAE_00177 or BJKHBEAE_02938) and (BJKHBEAE_02746 or BJKHBEAE_02939)

Genes: BJKHBEAE_02941, BJKHBEAE_02942, BJKHBEAE_00177, BJKHBEAE_02938, BJKHBEAE_02746, BJKHBEAE_02939, BJKHBEAE_02940